ATLASmodel_new (apachecolab/GEM-Generation-Pipeline): Reactions with no subsystem (part 122 of 453)
Organism: an organism or community that the file does not name
133845 reactions.

27321. R19483
   2 NADPH + Oxygen + H+ + 4-Nitrophenol-alpha-D-galactopyranoside <=> H2O + 2 NADP+|NADP|Nicotinamideadenine dinucleotide phosphate|beta-Nicotinamideadenine dinucleotide phosphate|TPN|Triphosphopyridinenucleotide| + D-Glucose + 4-Nitrophenol

27322. R19515
   2 NADPH + Oxygen + H+ + 1-Hydroxy-2-(beta-D-glucosyloxy)-9,10-anthraquinone <=> H2O + 2 NADP+|NADP|Nicotinamideadenine dinucleotide phosphate|beta-Nicotinamideadenine dinucleotide phosphate|TPN|Triphosphopyridinenucleotide| + D-Glucose + Alizarin

27323. R16771
   NADH|DPNH|Reducednicotinamide adenine dinucleotide| + Oxygen + H+ + Alizarin <=> H2O + NAD+|NAD|Nicotinamideadenine dinucleotide|DPN|Diphosphopyridinenucleotide|Nadide| + Purpurin

27324. R16505
   NADH|DPNH|Reducednicotinamide adenine dinucleotide| + Oxygen + H+ + Long-chain carboxylate <=> H2O + NAD+|NAD|Nicotinamideadenine dinucleotide|DPN|Diphosphopyridinenucleotide|Nadide| + alpha-Hydroxy fatty acid

27325. R16506
   NADH|DPNH|Reducednicotinamide adenine dinucleotide| + Oxygen + H+ + Long-chain carboxylate <=> H2O + NAD+|NAD|Nicotinamideadenine dinucleotide|DPN|Diphosphopyridinenucleotide|Nadide| + 3-Hydroxymonocarboxylic acid

27326. R14377
   NADPH + Oxygen + H+ + Long-chain carboxylate <=> H2O + NADP+|NADP|Nicotinamideadenine dinucleotide phosphate|beta-Nicotinamideadenine dinucleotide phosphate|TPN|Triphosphopyridinenucleotide| + 3-Hydroxymonocarboxylic acid

27327. R117754
   Acetyl-CoA|Acetylcoenzyme A| + 3-Hydroxymonocarboxylic acid <=> Acetate + (3S)-3-Hydroxyacyl-CoA

27328. R19772
   H2O + 2 NADP+|NADP|Nicotinamideadenine dinucleotide phosphate|beta-Nicotinamideadenine dinucleotide phosphate|TPN|Triphosphopyridinenucleotide| + Acetate + N6-Hydroxy-L-lysine <=> 2 NADPH + Oxygen + 2 H+ + N6-Acetyl-N6-hydroxy-L-lysine

27329. R41610
   (3S)-Citryl-CoA + N6-Acetyl-N6-hydroxy-L-lysine <=> CoA|CoenzymeA|CoA-SH| + N2-Citryl-N6-acetyl-N6-hydroxy-L-lysine

27330. R28073
   CoA|CoenzymeA|CoA-SH| + Long-chain-fatty-acyl ethyl ester <=> Acyl-CoA|Acylcoenzyme A| + Ethanol

27331. R28075
   CoA|CoenzymeA|CoA-SH| + 2-Acyl-sn-glycero-3-phosphocholine <=> Acyl-CoA|Acylcoenzyme A| + sn-Glycero-3-phosphocholine

27332. R28127
   CoA|CoenzymeA|CoA-SH| + Acyl1-monogalactosyl-diacylglycerol <=> Acyl-CoA|Acylcoenzyme A| + 1,2-Diacyl-3-beta-D-galactosyl-sn-glycerol

27333. R19621
   2 NADPH + Oxygen + H+ + Acyl1-monogalactosyl-diacylglycerol <=> H2O + 2 NADP+|NADP|Nicotinamideadenine dinucleotide phosphate|beta-Nicotinamideadenine dinucleotide phosphate|TPN|Triphosphopyridinenucleotide| + Carboxylate + 1,2-Diacyl-3-beta-D-galactosyl-sn-glycerol

27334. R28924
   sn-Glycerol 3-phosphate + 1,2-Diacyl-3-beta-D-galactosyl-sn-glycerol <=> 1-Acyl-sn-glycerol 3-phosphate + 2-Acyl-3-O-(beta-D-galactosyl)-sn-glycerol

27335. R28925
   sn-Glycerol 3-phosphate + 1,2-Diacyl-3-beta-D-galactosyl-sn-glycerol <=> 2-Acyl-sn-glycerol 3-phosphate + 2-Acyl-3-O-(beta-D-galactosyl)-sn-glycerol

27336. R28896
   sn-Glycerol 3-phosphate + Phosphatidylserine <=> 2-Acyl-sn-glycerol 3-phosphate + 2-Acyl-sn-glycero-3-phosphoserine

27337. R28899
   sn-Glycerol 3-phosphate + Linoleoylphosphatidylcholine <=> 2-Acyl-sn-glycerol 3-phosphate + 1-Linoleoylglycerophosphocholine

27338. R28904
   sn-Glycerol 3-phosphate + Palmitoylphosphatidylcholine <=> 2-Acyl-sn-glycerol 3-phosphate + 1-Palmitoylglycerophosphocholine

27339. R28908
   sn-Glycerol 3-phosphate + 5'-Acylphosphouridine <=> Xanthosine 5'-phosphate + 2-Acyl-sn-glycerol 3-phosphate

27340. R28910
   sn-Glycerol 3-phosphate + 1-Alkyl-2-acylglycerol <=> 1-Alkyl-sn-glycerol + 2-Acyl-sn-glycerol 3-phosphate

27341. R28713
   L-Serine + 1-Alkyl-2-acetyl-sn-glycerol <=> O-Acetyl-L-serine + 1-Alkyl-sn-glycerol

27342. R28909
   sn-Glycerol 3-phosphate + 1-Alkyl-2-acylglycerol <=> 1-Acyl-sn-glycerol 3-phosphate + 1-Alkyl-sn-glycerol

27343. R29021
   Glycerone phosphate + 1-Alkyl-2-acylglycerol <=> 1-Alkyl-sn-glycerol + Acylglycerone phosphate

27344. R29558
   Methanol + 1-Alkyl-2-acylglycerol <=> 1-Alkyl-sn-glycerol + Fatty acid methyl ester

27345. R29795
   Phenol + 1-Alkyl-2-acetyl-sn-glycerol <=> Phenyl acetate + 1-Alkyl-sn-glycerol

27346. R29955
   Phosphatidylcholine + 1-Alkyl-sn-glycerol <=> 1-Alkyl-2-acylglycerol + 1-Acyl-sn-glycero-3-phosphocholine

27347. R29956
   Phosphatidylcholine + 1-Alkyl-sn-glycerol <=> 1-Alkyl-2-acylglycerol + 2-Acyl-sn-glycero-3-phosphocholine

27348. R30054
   Diacylglycerol + 1-Alkyl-sn-glycerol <=> 1-Acylglycerol + 1-Alkyl-2-acylglycerol

27349. R29948
   Phosphatidylcholine + 1-Acylglycerol <=> Diacylglycerol + 2-Acyl-sn-glycero-3-phosphocholine

27350. R29917
   Phosphatidylcholine + Diacylglycerol <=> Triacylglycerol + 2-Acyl-sn-glycero-3-phosphocholine

27351. R28834
   sn-Glycerol 3-phosphate + Phosphatidylcholine <=> 1-Acyl-sn-glycerol 3-phosphate + 2-Acyl-sn-glycero-3-phosphocholine

27352. R28903
   sn-Glycerol 3-phosphate + Palmitoylphosphatidylcholine <=> 1-Palmitoylglycerol 3-phosphate + 2-Acyl-sn-glycero-3-phosphocholine

27353. R28303
   CoA|CoenzymeA|CoA-SH| + 1-Hexadecanoyl-2-(9Z-octadecenoyl)-sn-glycero-3-phosphate <=> Oleoyl-CoA + 1-Palmitoylglycerol 3-phosphate

27354. R28825
   sn-Glycerol 3-phosphate + S-Palmitoylprotein <=> Protein L-cysteine + 1-Palmitoylglycerol 3-phosphate

27355. R25642
   S-Adenosyl-L-methionine|S-Adenosylmethionine|AdoMet|SAM| + Apocytochrome c <=> S-Adenosyl-L-homocysteine|S-Adenosylhomocysteine| + Protein L-cysteine + Protein S-methyl-L-cysteine

27356. R24361
   S-Adenosyl-L-methionine|S-Adenosylmethionine|AdoMet|SAM| + Succinyl-CoA <=> S-Adenosyl-L-homocysteine|S-Adenosylhomocysteine| + (2S)-Methylsuccinyl-CoA

27357. R20253
   Oxygen + 2 H+ + (2S)-Methylsuccinyl-CoA <=> H2O + L-erythro-3-Methylmalyl-CoA

27358. R21909
   NADH|DPNH|Reducednicotinamide adenine dinucleotide| + H+ + L-erythro-3-Methylmalyl-CoA <=> H2O + NAD+|NAD|Nicotinamideadenine dinucleotide|DPN|Diphosphopyridinenucleotide|Nadide| + (2S)-Methylsuccinyl-CoA

27359. R131783
   (2S)-Methylsuccinyl-CoA <=> CO2 + 2-Methylpropanoyl-CoA

27360. R25327
   S-Adenosyl-L-methionine|S-Adenosylmethionine|AdoMet|SAM| + 2-Methylpropanoyl-CoA <=> S-Adenosyl-L-homocysteine|S-Adenosylhomocysteine| + 2-Methylbutanoyl-CoA

27361. R24367
   S-Adenosyl-L-methionine|S-Adenosylmethionine|AdoMet|SAM| + Cholestane <=> S-Adenosyl-L-homocysteine|S-Adenosylhomocysteine| + Ergostane

27362. R25198
   S-Adenosyl-L-methionine|S-Adenosylmethionine|AdoMet|SAM| + Ergostane <=> S-Adenosyl-L-homocysteine|S-Adenosylhomocysteine| + Stigmastane

27363. R24372
   S-Adenosyl-L-methionine|S-Adenosylmethionine|AdoMet|SAM| + N-Butyryl-L-homoserine lactone <=> S-Adenosyl-L-homocysteine|S-Adenosylhomocysteine| + N-Isovaleryl-L-homoserine lactone

27364. R41816
   Homoserine lactone + [Dihydrolipoyllysine-residue (2-methylpropanoyl)transferase] S-(3-methylbutanoyl)dihydrolipoyllysine <=> Dihydrolipoylprotein + N-Isovaleryl-L-homoserine lactone

27365. R41818
   Homoserine lactone + 3-Methylbutanoyl-CoA <=> CoA|CoenzymeA|CoA-SH| + N-Isovaleryl-L-homoserine lactone

27366. R28084
   CoA|CoenzymeA|CoA-SH| + (R)-3-((R)-3-Hydroxybutanoyloxy)butanoate <=> (R)-3-Hydroxybutanoate + (S)-3-Hydroxybutanoyl-CoA

27367. R24512
   S-Adenosyl-L-methionine|S-Adenosylmethionine|AdoMet|SAM| + 3-Hydroxypropionyl-CoA <=> S-Adenosyl-L-homocysteine|S-Adenosylhomocysteine| + (S)-3-Hydroxybutanoyl-CoA

27368. R40894
   Oxalate + (S)-3-Hydroxybutanoyl-CoA <=> CoA|CoenzymeA|CoA-SH| + CO2 + 4-Hydroxy-2-oxopentanoate

27369. R28085
   CoA|CoenzymeA|CoA-SH| + Benzyl (2R,3S)-2-methyl-3-hydroxybutanoate <=> Benzyl alcohol + (2S,3S)-3-Hydroxy-2-methylbutanoyl-CoA

27370. R14275
   NADPH + Oxygen + H+ + 2-Methylbutanoyl-CoA <=> H2O + NADP+|NADP|Nicotinamideadenine dinucleotide phosphate|beta-Nicotinamideadenine dinucleotide phosphate|TPN|Triphosphopyridinenucleotide| + (2S,3S)-3-Hydroxy-2-methylbutanoyl-CoA

27371. R16661
   NADH|DPNH|Reducednicotinamide adenine dinucleotide| + Oxygen + H+ + 2-Methylbutanoyl-CoA <=> H2O + NAD+|NAD|Nicotinamideadenine dinucleotide|DPN|Diphosphopyridinenucleotide|Nadide| + (2S,3S)-3-Hydroxy-2-methylbutanoyl-CoA

27372. R16508
   NADH|DPNH|Reducednicotinamide adenine dinucleotide| + Oxygen + H+ + Formononetin <=> H2O + NAD+|NAD|Nicotinamideadenine dinucleotide|DPN|Diphosphopyridinenucleotide|Nadide| + 2'-Hydroxyformononetin

27373. R14698
   H2O + NADP+|NADP|Nicotinamideadenine dinucleotide phosphate|beta-Nicotinamideadenine dinucleotide phosphate|TPN|Triphosphopyridinenucleotide| + 2'-Hydroxybiochanin A <=> NADPH + Oxygen + H+ + 2'-Hydroxyformononetin

27374. R25667
   S-Adenosyl-L-homocysteine|S-Adenosylhomocysteine| + 2'-Hydroxyformononetin <=> S-Adenosyl-L-methionine|S-Adenosylmethionine|AdoMet|SAM| + 2'-Hydroxydaidzein

27375. R24375
   S-Adenosyl-L-homocysteine|S-Adenosylhomocysteine| + (+)-Cassythicine <=> S-Adenosyl-L-methionine|S-Adenosylmethionine|AdoMet|SAM| + Actinodaphnine

27376. R24376
   S-Adenosyl-L-homocysteine|S-Adenosylhomocysteine| + Boldine <=> S-Adenosyl-L-methionine|S-Adenosylmethionine|AdoMet|SAM| + Laurolitsine

27377. R26749
   L-Homocysteine + Boldine <=> L-Methionine + Laurolitsine

27378. R26556
   L-Homocysteine + 5-N-Methyloxaluric acid <=> L-Methionine + Oxalureate

27379. R26557
   L-Homocysteine + Pristinamycin IA <=> L-Methionine + Pristinamycin IB

27380. R26559
   L-Homocysteine + Chelerythrine <=> L-Methionine + Norchelerythrine

27381. R26560
   L-Homocysteine + Sanguinine <=> L-Methionine + Norsanguinine

27382. R26561
   L-Homocysteine + Lycoramine <=> L-Methionine + Epinorlycoramine

27383. R26562
   L-Homocysteine + N-Methyl-D-aspartic acid <=> L-Aspartate + L-Methionine

27384. R19079
   2 NADPH + Oxygen + H+ + L-Asparagine <=> H2O + 2 NADP+|NADP|Nicotinamideadenine dinucleotide phosphate|beta-Nicotinamideadenine dinucleotide phosphate|TPN|Triphosphopyridinenucleotide| + Ammonia + L-Aspartate

27385. R19299
   2 NADPH + Oxygen + H+ + L-Aspartyl-tRNA(Asp) <=> H2O + 2 NADP+|NADP|Nicotinamideadenine dinucleotide phosphate|beta-Nicotinamideadenine dinucleotide phosphate|TPN|Triphosphopyridinenucleotide| + L-Aspartate + tRNA

27386. R24402
   S-Adenosyl-L-methionine|S-Adenosylmethionine|AdoMet|SAM| + L-Aspartate <=> S-Adenosyl-L-homocysteine|S-Adenosylhomocysteine| + L-threo-3-Methylaspartate

27387. R24377
   S-Adenosyl-L-homocysteine|S-Adenosylhomocysteine| + Mucronine A <=> S-Adenosyl-L-methionine|S-Adenosylmethionine|AdoMet|SAM| + Mucronine B

27388. R24378
   S-Adenosyl-L-methionine|S-Adenosylmethionine|AdoMet|SAM| + 2-Oxopentanoic acid <=> S-Adenosyl-L-homocysteine|S-Adenosylhomocysteine| + 4-Methyl-2-oxopentanoate

27389. R24379
   S-Adenosyl-L-methionine|S-Adenosylmethionine|AdoMet|SAM| + D-Norvaline <=> S-Adenosyl-L-homocysteine|S-Adenosylhomocysteine| + L-Isoleucine

27390. R24380
   S-Adenosyl-L-homocysteine|S-Adenosylhomocysteine| + 5-Methyltetrahydrofolate <=> S-Adenosyl-L-methionine|S-Adenosylmethionine|AdoMet|SAM| + Tetrahydrofolate

27391. R24381
   S-Adenosyl-L-homocysteine|S-Adenosylhomocysteine| + Nicotine <=> S-Adenosyl-L-methionine|S-Adenosylmethionine|AdoMet|SAM| + Nornicotine

27392. R24384
   S-Adenosyl-L-methionine|S-Adenosylmethionine|AdoMet|SAM| + L-threo-3-Methylmalate <=> S-Adenosyl-L-homocysteine|S-Adenosylhomocysteine| + (R)-3,3-Dimethylmalate

27393. R24387
   S-Adenosyl-L-methionine|S-Adenosylmethionine|AdoMet|SAM| + Estrane <=> S-Adenosyl-L-homocysteine|S-Adenosylhomocysteine| + 5alpha-Androstane

27394. R24388
   S-Adenosyl-L-homocysteine|S-Adenosylhomocysteine| + Peptide diphthine <=> S-Adenosyl-L-methionine|S-Adenosylmethionine|AdoMet|SAM| + Peptide 2-[3-carboxy-3-(dimethylammonio)propyl]-L-histidine

27395. R26171
   5,6,7,8-Tetrahydromethanopterin|H4MPT|Tetrahydromethanopterin| + Peptide 2-[3-carboxy-3-(dimethylammonio)propyl]-L-histidine <=> 5-Methyl-5,6,7,8-tetrahydromethanopterin|5-Methyltetrahydromethanopterin|5-Methyl-H4MPT| + Peptide 2-[3-carboxy-3-(methylammonio)propyl]-L-histidine

27396. R26130
   5,6,7,8-Tetrahydromethanopterin|H4MPT|Tetrahydromethanopterin| + Tetracenomycin A2 <=> 5-Methyl-5,6,7,8-tetrahydromethanopterin|5-Methyltetrahydromethanopterin|5-Methyl-H4MPT| + Tetracenomycin E

27397. R47411
   Hydrogen selenide + Tetracenomycin A2 <=> Methaneselenol + Tetracenomycin E

27398. R127104
   H2O + Tetracenomycin A2 <=> Methanol + Tetracenomycin E

27399. R29469
   Methanol + Ethyl acrylate <=> Ethanol + Methyl acrylate

27400. R25432
   S-Adenosyl-L-methionine|S-Adenosylmethionine|AdoMet|SAM| + Acrylic acid <=> S-Adenosyl-L-homocysteine|S-Adenosylhomocysteine| + Methyl acrylate

27401. R29471
   Methanol + 2-Ethylhexyl acrylate <=> 2-Ethylhexan-1-ol + Methyl acrylate

27402. R29668
   Methanol + Butyl acrylate <=> 1-Butanol + Methyl acrylate

27403. R47363
   Hydrogen selenide + Methyl acrylate <=> Acrylic acid + Methaneselenol

27404. R47355
   Hydrogen selenide + (10S)-Juvenile hormone III diol <=> Methaneselenol + (10S)-Juvenile hormone III acid diol

27405. R132837
   (10S)-Juvenile hormone III acid diol <=> Hydrogen peroxide|H2O2|Oxydol| + Farnesoic acid

27406. R17332
   NADPH + Oxygen + H+ + Farnesoic acid <=> H2O + NADP+|NADP|Nicotinamideadenine dinucleotide phosphate|beta-Nicotinamideadenine dinucleotide phosphate|TPN|Triphosphopyridinenucleotide| + Juvenile hormone III acid

27407. R17498
   NADH|DPNH|Reducednicotinamide adenine dinucleotide| + Oxygen + H+ + Farnesoic acid <=> H2O + NAD+|NAD|Nicotinamideadenine dinucleotide|DPN|Diphosphopyridinenucleotide|Nadide| + Juvenile hormone III acid

27408. R25029
   S-Adenosyl-L-methionine|S-Adenosylmethionine|AdoMet|SAM| + Juvenile hormone III acid <=> S-Adenosyl-L-homocysteine|S-Adenosylhomocysteine| + Juvenile hormone II acid

27409. R24400
   S-Adenosyl-L-methionine|S-Adenosylmethionine|AdoMet|SAM| + 3-Oxopentanoic acid <=> S-Adenosyl-L-homocysteine|S-Adenosylhomocysteine| + beta-Ketoisocaproate

27410. R24401
   S-Adenosyl-L-methionine|S-Adenosylmethionine|AdoMet|SAM| + D-2-Aminobutyrate <=> S-Adenosyl-L-homocysteine|S-Adenosylhomocysteine| + 2-Amino-2-methylbutanoate

27411. R24403
   S-Adenosyl-L-methionine|S-Adenosylmethionine|AdoMet|SAM| + Citramalate <=> S-Adenosyl-L-homocysteine|S-Adenosylhomocysteine| + (2R,3S)-2,3-Dimethylmalate

27412. R24405
   S-Adenosyl-L-methionine|S-Adenosylmethionine|AdoMet|SAM| + 3-Oxooctanoyl-CoA <=> S-Adenosyl-L-homocysteine|S-Adenosylhomocysteine| + 7-Methyl-3-oxooctanoyl-CoA

27413. R24407
   S-Adenosyl-L-homocysteine|S-Adenosylhomocysteine| + S,S-Dimethyl-beta-propiothetin <=> S-Adenosyl-L-methionine|S-Adenosylmethionine|AdoMet|SAM| + 3-(Methylthio)propanoate

27414. R24408
   S-Adenosyl-L-methionine|S-Adenosylmethionine|AdoMet|SAM| + 3-Hydroxypropionyl-CoA <=> S-Adenosyl-L-homocysteine|S-Adenosylhomocysteine| + 3-Hydroxy-2-methylpropanoyl-CoA

27415. R24409
   S-Adenosyl-L-homocysteine|S-Adenosylhomocysteine| + Protein N(tau)-methyl-L-histidine <=> S-Adenosyl-L-methionine|S-Adenosylmethionine|AdoMet|SAM| + Protein histidine

27416. R24411
   S-Adenosyl-L-homocysteine|S-Adenosylhomocysteine| + N,N-Dimethylhistidine <=> S-Adenosyl-L-methionine|S-Adenosylmethionine|AdoMet|SAM| + Nalpha-Methylhistidine

27417. R24414
   S-Adenosyl-L-methionine|S-Adenosylmethionine|AdoMet|SAM| + Methostenol <=> S-Adenosyl-L-homocysteine|S-Adenosylhomocysteine| + 4,4-Dimethyl-5alpha-cholest-7-en-3beta-ol

27418. R24415
   S-Adenosyl-L-methionine|S-Adenosylmethionine|AdoMet|SAM| + 2-Hydroxy-6-oxo-octa-2,4-dienoate <=> S-Adenosyl-L-homocysteine|S-Adenosylhomocysteine| + 7-Methyl-2-hydroxy-6-oxoocta-2,4-dienoate

27419. R24416
   S-Adenosyl-L-methionine|S-Adenosylmethionine|AdoMet|SAM| + 3beta-Hydroxy-5alpha-cholest-7-ene-4alpha-carboxylate <=> S-Adenosyl-L-homocysteine|S-Adenosylhomocysteine| + 3beta-Hydroxy-4beta-methyl-5alpha-cholest-7-ene-4alpha-carboxylate

27420. R24417
   S-Adenosyl-L-homocysteine|S-Adenosylhomocysteine| + Hydroxytamoxifen <=> S-Adenosyl-L-methionine|S-Adenosylmethionine|AdoMet|SAM| + Endoxifen

27421. R26344
   5,6,7,8-Tetrahydromethanopterin|H4MPT|Tetrahydromethanopterin| + Hydroxytamoxifen <=> 5-Methyl-5,6,7,8-tetrahydromethanopterin|5-Methyltetrahydromethanopterin|5-Methyl-H4MPT| + Endoxifen

27422. R26610
   L-Homocysteine + Hydroxytamoxifen <=> L-Methionine + Endoxifen

27423. R26563
   L-Homocysteine + N-Methylanthraniloyl-CoA <=> L-Methionine + Anthraniloyl-CoA

27424. R28166
   CoA|CoenzymeA|CoA-SH| + Inuline <=> Anthraniloyl-CoA + Lycoctonine

27425. R40674
   Oxaloacetate + Anthraniloyl-CoA <=> CoA|CoenzymeA|CoA-SH| + CO2 + 4-(2-Aminophenyl)-2,4-dioxobutanoate

27426. R28095
   CoA|CoenzymeA|CoA-SH| + UDP-3-O-(3-hydroxytetradecanoyl)-N-acetylglucosamine <=> UDP-N-acetyl-alpha-D-glucosamine|UDP-N-acetyl-D-glucosamine|UDP-N-acetylglucosamine| + (S)-3-Hydroxytetradecanoyl-CoA

27427. R20529
   Oxygen + 2 H+ + Tetradecanoyl-CoA <=> H2O + (S)-3-Hydroxytetradecanoyl-CoA

27428. R28125
   CoA|CoenzymeA|CoA-SH| + UDP-3-O-(3-hydroxytetradecanoyl)-D-glucosamine <=> UDP-glucosamine + (S)-3-Hydroxytetradecanoyl-CoA

27429. R28550
   UDP-N-acetyl-alpha-D-glucosamine|UDP-N-acetyl-D-glucosamine|UDP-N-acetylglucosamine| + UDP-3-O-(3-hydroxytetradecanoyl)-D-glucosamine <=> UDP-glucosamine + UDP-3-O-(3-hydroxytetradecanoyl)-N-acetylglucosamine

27430. R37203
   UDP-glucosamine + (3R)-3-Hydroxytetradecanoyl-[acyl-carrier protein] <=> Thiol + UDP-3-O-(3-hydroxytetradecanoyl)-D-glucosamine

27431. R32477
   Ethanol + L-Tyrosyl-[pcp] <=> Thiol + Tyr-OEt

27432. R41316
   Acetyl-CoA|Acetylcoenzyme A| + Tyr-OEt <=> CoA|CoenzymeA|CoA-SH| + Ac-Tyr-OEt

27433. R28126
   CoA|CoenzymeA|CoA-SH| + Di[3-deoxy-D-manno-octulosonyl]-lipid A <=> Tetradecanoyl-CoA + Lauroyl-KDO2-lipid IV(A)

27434. R21570
   NADH|DPNH|Reducednicotinamide adenine dinucleotide| + Oxygen + H+ + Tetradecanoyl-CoA <=> 2 H2O + NAD+|NAD|Nicotinamideadenine dinucleotide|DPN|Diphosphopyridinenucleotide|Nadide| + trans-Tetradec-2-enoyl-CoA

27435. R16509
   NADH|DPNH|Reducednicotinamide adenine dinucleotide| + Oxygen + H+ + Formononetin <=> H2O + NAD+|NAD|Nicotinamideadenine dinucleotide|DPN|Diphosphopyridinenucleotide|Nadide| + Calycosin

27436. R24966
   S-Adenosyl-L-methionine|S-Adenosylmethionine|AdoMet|SAM| + 3',4',7-Trihydroxyisoflavone <=> S-Adenosyl-L-homocysteine|S-Adenosylhomocysteine| + Calycosin

27437. R24418
   S-Adenosyl-L-methionine|S-Adenosylmethionine|AdoMet|SAM| + 3-Ureidopropionate <=> S-Adenosyl-L-homocysteine|S-Adenosylhomocysteine| + 3-Ureidoisobutyrate

27438. R24419
   S-Adenosyl-L-methionine|S-Adenosylmethionine|AdoMet|SAM| + Zymosterol <=> S-Adenosyl-L-homocysteine|S-Adenosylhomocysteine| + 4alpha-Methylzymosterol

27439. R24420
   S-Adenosyl-L-methionine|S-Adenosylmethionine|AdoMet|SAM| + 4alpha-Methylzymosterol <=> S-Adenosyl-L-homocysteine|S-Adenosylhomocysteine| + 14-Demethyllanosterol

27440. R24421
   S-Adenosyl-L-methionine|S-Adenosylmethionine|AdoMet|SAM| + 5alpha-Cholest-8-en-3beta-ol <=> S-Adenosyl-L-homocysteine|S-Adenosylhomocysteine| + 4alpha-Methylcholesta-8-en-3beta-ol

27441. R24422
   S-Adenosyl-L-methionine|S-Adenosylmethionine|AdoMet|SAM| + Lathosterol <=> S-Adenosyl-L-homocysteine|S-Adenosylhomocysteine| + Methostenol

27442. R24423
   S-Adenosyl-L-homocysteine|S-Adenosylhomocysteine| + (S)-N-Methylcoclaurine <=> S-Adenosyl-L-methionine|S-Adenosylmethionine|AdoMet|SAM| + (S)-Coclaurine

27443. R24425
   S-Adenosyl-L-homocysteine|S-Adenosylhomocysteine| + N-Methyl-(R,S)-tetrahydrobenzylisoquinoline <=> S-Adenosyl-L-methionine|S-Adenosylmethionine|AdoMet|SAM| + (R,S)-Tetrahydrobenzylisoquinoline

27444. R24426
   S-Adenosyl-L-homocysteine|S-Adenosylhomocysteine| + cis-N-Methyl-(S)-7,8,13,14-tetrahydroprotoberberine <=> S-Adenosyl-L-methionine|S-Adenosylmethionine|AdoMet|SAM| + (S)-Tetrahydroprotoberberine

27445. R24427
   S-Adenosyl-L-homocysteine|S-Adenosylhomocysteine| + [Cytochrome c] S-methylmethionine <=> S-Adenosyl-L-methionine|S-Adenosylmethionine|AdoMet|SAM| + Peptide-L-methionine

27446. R24430
   S-Adenosyl-L-homocysteine|S-Adenosylhomocysteine| + Hercynine <=> S-Adenosyl-L-methionine|S-Adenosylmethionine|AdoMet|SAM| + N,N-Dimethylhistidine

27447. R24431
   S-Adenosyl-L-homocysteine|S-Adenosylhomocysteine| + Methylimidazoleacetic acid <=> S-Adenosyl-L-methionine|S-Adenosylmethionine|AdoMet|SAM| + Imidazole-4-acetate

27448. R24432
   S-Adenosyl-L-methionine|S-Adenosylmethionine|AdoMet|SAM| + L-Malyl-CoA <=> S-Adenosyl-L-homocysteine|S-Adenosylhomocysteine| + L-erythro-3-Methylmalyl-CoA

27449. R24433
   S-Adenosyl-L-methionine|S-Adenosylmethionine|AdoMet|SAM| + 4-Hydroxy-2-oxoglutarate <=> S-Adenosyl-L-homocysteine|S-Adenosylhomocysteine| + Parapyruvate

27450. R24435
   S-Adenosyl-L-homocysteine|S-Adenosylhomocysteine| + Codeine <=> S-Adenosyl-L-methionine|S-Adenosylmethionine|AdoMet|SAM| + Norcodeine

27451. R24785
   S-Adenosyl-L-methionine|S-Adenosylmethionine|AdoMet|SAM| + Normorphine <=> S-Adenosyl-L-homocysteine|S-Adenosylhomocysteine| + Norcodeine

27452. R26165
   5,6,7,8-Tetrahydromethanopterin|H4MPT|Tetrahydromethanopterin| + Norcodeine <=> 5-Methyl-5,6,7,8-tetrahydromethanopterin|5-Methyltetrahydromethanopterin|5-Methyl-H4MPT| + Normorphine

27453. R26131
   5,6,7,8-Tetrahydromethanopterin|H4MPT|Tetrahydromethanopterin| + Tetracenomycin A2 <=> 5-Methyl-5,6,7,8-tetrahydromethanopterin|5-Methyltetrahydromethanopterin|5-Methyl-H4MPT| + Tetracenomycin B2

27454. R26135
   5,6,7,8-Tetrahydromethanopterin|H4MPT|Tetrahydromethanopterin| + Tetracenomycin B2 <=> 5-Methyl-5,6,7,8-tetrahydromethanopterin|5-Methyltetrahydromethanopterin|5-Methyl-H4MPT| + Tetracenomycin D3 methylester

27455. R26137
   5,6,7,8-Tetrahydromethanopterin|H4MPT|Tetrahydromethanopterin| + Tetracenomycin X <=> 5-Methyl-5,6,7,8-tetrahydromethanopterin|5-Methyltetrahydromethanopterin|5-Methyl-H4MPT| + Tetracenomycin C

27456. R26138
   5,6,7,8-Tetrahydromethanopterin|H4MPT|Tetrahydromethanopterin| + Elloramycin A <=> 5-Methyl-5,6,7,8-tetrahydromethanopterin|5-Methyltetrahydromethanopterin|5-Methyl-H4MPT| + 8-Demethyl-8-(2,3,4-tri-O-methyl-alpha-L-rhamnosyl)tetracenomycin C

27457. R26254
   5,6,7,8-Tetrahydromethanopterin|H4MPT|Tetrahydromethanopterin| + 8-Demethyl-8-(2,3,4-tri-O-methyl-alpha-L-rhamnosyl)tetracenomycin C <=> 5-Methyl-5,6,7,8-tetrahydromethanopterin|5-Methyltetrahydromethanopterin|5-Methyl-H4MPT| + 8-Demethyl-8-(2,3-di-O-methyl-alpha-L-rhamnosyl)tetracenomycin C

27458. R26253
   5,6,7,8-Tetrahydromethanopterin|H4MPT|Tetrahydromethanopterin| + 8-Demethyl-8-(2,3-di-O-methyl-alpha-L-rhamnosyl)tetracenomycin C <=> 5-Methyl-5,6,7,8-tetrahydromethanopterin|5-Methyltetrahydromethanopterin|5-Methyl-H4MPT| + 8-Demethyl-8-(2-O-methyl-alpha-L-rhamnosyl)tetracenomycin C

27459. R26148
   5,6,7,8-Tetrahydromethanopterin|H4MPT|Tetrahydromethanopterin| + Hyoscyamine methylbromide <=> Atropine + 5-Methyl-5,6,7,8-tetrahydromethanopterin|5-Methyltetrahydromethanopterin|5-Methyl-H4MPT|

27460. R26270
   5,6,7,8-Tetrahydromethanopterin|H4MPT|Tetrahydromethanopterin| + Atropine <=> 5-Methyl-5,6,7,8-tetrahydromethanopterin|5-Methyltetrahydromethanopterin|5-Methyl-H4MPT| + Norhyoscyamine

27461. R26149
   5,6,7,8-Tetrahydromethanopterin|H4MPT|Tetrahydromethanopterin| + Bufotenidine <=> 5-Methyl-5,6,7,8-tetrahydromethanopterin|5-Methyltetrahydromethanopterin|5-Methyl-H4MPT| + Bufotenine

27462. R26151
   5,6,7,8-Tetrahydromethanopterin|H4MPT|Tetrahydromethanopterin| + 1,7-Dimethylxanthine <=> 5-Methyl-5,6,7,8-tetrahydromethanopterin|5-Methyltetrahydromethanopterin|5-Methyl-H4MPT| + 1-Methylxanthine

27463. R25061
   S-Adenosyl-L-methionine|S-Adenosylmethionine|AdoMet|SAM| + 1-Methylxanthine <=> S-Adenosyl-L-homocysteine|S-Adenosylhomocysteine| + Theophylline

27464. R24436
   S-Adenosyl-L-homocysteine|S-Adenosylhomocysteine| + N-Methylpelletierine <=> S-Adenosyl-L-methionine|S-Adenosylmethionine|AdoMet|SAM| + Pelletierine

27465. R24440
   S-Adenosyl-L-homocysteine|S-Adenosylhomocysteine| + Amitriptyline <=> S-Adenosyl-L-methionine|S-Adenosylmethionine|AdoMet|SAM| + Nortriptyline

27466. R24441
   S-Adenosyl-L-methionine|S-Adenosylmethionine|AdoMet|SAM| + Prostaglandin F2alpha <=> S-Adenosyl-L-homocysteine|S-Adenosylhomocysteine| + Carboprost

27467. R24442
   S-Adenosyl-L-homocysteine|S-Adenosylhomocysteine| + Diazepam <=> S-Adenosyl-L-methionine|S-Adenosylmethionine|AdoMet|SAM| + Nordazepam

27468. R24444
   S-Adenosyl-L-homocysteine|S-Adenosylhomocysteine| + Imipramine <=> S-Adenosyl-L-methionine|S-Adenosylmethionine|AdoMet|SAM| + Desipramine

27469. R24447
   S-Adenosyl-L-homocysteine|S-Adenosylhomocysteine| + Temazepam <=> S-Adenosyl-L-methionine|S-Adenosylmethionine|AdoMet|SAM| + Oxazepam

27470. R24448
   S-Adenosyl-L-methionine|S-Adenosylmethionine|AdoMet|SAM| + Metaproterenol <=> S-Adenosyl-L-homocysteine|S-Adenosylhomocysteine| + Terbutaline

27471. R24450
   S-Adenosyl-L-methionine|S-Adenosylmethionine|AdoMet|SAM| + 3,4-Dihydroxy-L-phenylalanine <=> S-Adenosyl-L-homocysteine|S-Adenosylhomocysteine| + Methyldopa anhydrous

27472. R24451
   S-Adenosyl-L-methionine|S-Adenosylmethionine|AdoMet|SAM| + Testosterone <=> S-Adenosyl-L-homocysteine|S-Adenosylhomocysteine| + Methyltestosterone

27473. R24452
   S-Adenosyl-L-homocysteine|S-Adenosylhomocysteine| + Zolmitriptan <=> S-Adenosyl-L-methionine|S-Adenosylmethionine|AdoMet|SAM| + N-Desmethylzolmitriptan

27474. R26404
   5,6,7,8-Tetrahydromethanopterin|H4MPT|Tetrahydromethanopterin| + Zolmitriptan <=> 5-Methyl-5,6,7,8-tetrahydromethanopterin|5-Methyltetrahydromethanopterin|5-Methyl-H4MPT| + N-Desmethylzolmitriptan

27475. R26718
   L-Homocysteine + Zolmitriptan <=> L-Methionine + N-Desmethylzolmitriptan

27476. R26564
   L-Homocysteine + Laudanosoline <=> L-Methionine + (S)-Norlaudanosoline

27477. R26348
   5,6,7,8-Tetrahydromethanopterin|H4MPT|Tetrahydromethanopterin| + 6-O-Methylnorlaudanosoline <=> (S)-Norlaudanosoline + 5-Methyl-5,6,7,8-tetrahydromethanopterin|5-Methyltetrahydromethanopterin|5-Methyl-H4MPT|

27478. R26156
   5,6,7,8-Tetrahydromethanopterin|H4MPT|Tetrahydromethanopterin| + Epimestrol <=> 5-Methyl-5,6,7,8-tetrahydromethanopterin|5-Methyltetrahydromethanopterin|5-Methyl-H4MPT| + Estriol

27479. R26158
   5,6,7,8-Tetrahydromethanopterin|H4MPT|Tetrahydromethanopterin| + Peonidin-3-(p-coumaroyl)-rutinoside-5-glucoside <=> 5-Methyl-5,6,7,8-tetrahydromethanopterin|5-Methyltetrahydromethanopterin|5-Methyl-H4MPT| + Cyanidin-3-(p-coumaroyl)-rutinoside-5-glucoside

27480. R18566
   2 NADPH + Oxygen + H+ + Cyanidin-3-(p-coumaroyl)-rutinoside-5-glucoside <=> H2O + 2 NADP+|NADP|Nicotinamideadenine dinucleotide phosphate|beta-Nicotinamideadenine dinucleotide phosphate|TPN|Triphosphopyridinenucleotide| + 4-Coumarate + Cyanidin 3-rutinoside 5-glucoside chloride

27481. R19519
   2 NADPH + Oxygen + H+ + Cyanidin 3-rutinoside 5-glucoside chloride <=> H2O + 2 NADP+|NADP|Nicotinamideadenine dinucleotide phosphate|beta-Nicotinamideadenine dinucleotide phosphate|TPN|Triphosphopyridinenucleotide| + Robinobiose + Cyanidin 5-O-glucoside

27482. R42584
   UDP-glucose + Cyanidin <=> UDP + Cyanidin 5-O-glucoside

27483. R42702
   ADP + Cyanidin 5-O-glucoside <=> ADP-glucose + Cyanidin

27484. R13085
   NADPH + Oxygen + H+ + Luteolinidin <=> H2O + NADP+|NADP|Nicotinamideadenine dinucleotide phosphate|beta-Nicotinamideadenine dinucleotide phosphate|TPN|Triphosphopyridinenucleotide| + Cyanidin

27485. R16592
   NADH|DPNH|Reducednicotinamide adenine dinucleotide| + Oxygen + H+ + Pelargonidin <=> H2O + NAD+|NAD|Nicotinamideadenine dinucleotide|DPN|Diphosphopyridinenucleotide|Nadide| + Cyanidin

27486. R16510
   NADH|DPNH|Reducednicotinamide adenine dinucleotide| + Oxygen + H+ + Formononetin <=> H2O + NAD+|NAD|Nicotinamideadenine dinucleotide|DPN|Diphosphopyridinenucleotide|Nadide| + Biochanin A

27487. R16511
   NADH|DPNH|Reducednicotinamide adenine dinucleotide| + Oxygen + H+ + Formononetin <=> H2O + NAD+|NAD|Nicotinamideadenine dinucleotide|DPN|Diphosphopyridinenucleotide|Nadide| + Texasin

27488. R16515
   NADH|DPNH|Reducednicotinamide adenine dinucleotide| + Oxygen + H+ + L-Alanyl-tRNA <=> H2O + NAD+|NAD|Nicotinamideadenine dinucleotide|DPN|Diphosphopyridinenucleotide|Nadide| + L-Seryl-tRNA(Ser)

27489. R14267
   NADPH + Oxygen + H+ + L-Alanyl-tRNA <=> H2O + NADP+|NADP|Nicotinamideadenine dinucleotide phosphate|beta-Nicotinamideadenine dinucleotide phosphate|TPN|Triphosphopyridinenucleotide| + L-Seryl-tRNA(Ser)

27490. R19244
   2 NADPH + Oxygen + H+ + L-Seryl-tRNA(Ser) <=> H2O + 2 NADP+|NADP|Nicotinamideadenine dinucleotide phosphate|beta-Nicotinamideadenine dinucleotide phosphate|TPN|Triphosphopyridinenucleotide| + L-Serine + tRNA

27491. R12793
   NADPH + Oxygen + H+ + 3-Aminopropanal <=> H2O + NADP+|NADP|Nicotinamideadenine dinucleotide phosphate|beta-Nicotinamideadenine dinucleotide phosphate|TPN|Triphosphopyridinenucleotide| + beta-Alanine

27492. R12794
   NADPH + Oxygen + H+ + Butyryl-[acp] <=> H2O + NADP+|NADP|Nicotinamideadenine dinucleotide phosphate|beta-Nicotinamideadenine dinucleotide phosphate|TPN|Triphosphopyridinenucleotide| + (3R)-3-Hydroxybutanoyl-[acyl-carrier protein]

27493. R20612
   Oxygen + 2 H+ + Butyryl-[acp] <=> H2O + (3R)-3-Hydroxybutanoyl-[acyl-carrier protein]

27494. R35124
   (R)-3-Hydroxybutanoate + (3R)-3-Hydroxybutanoyl-[acyl-carrier protein] <=> Thiol + (R)-3-((R)-3-Hydroxybutanoyloxy)butanoate

27495. R32531
   Retinol + Hexadecanoyl-[acp] <=> Thiol + Retinyl palmitate

27496. R32546
   Ecdysone + Hexadecanoyl-[acp] <=> Thiol + Ecdysone palmitate

27497. R32837
   Testosterone + Acetyl-[acyl-carrier protein] <=> Thiol + Testosterone acetate

27498. R32851
   Testosterone + Decanoyl-[acp] <=> Thiol + Testosterone decanoate

27499. R32858
   Testosterone + Fluphenazine depot <=> Fluphenazine + Testosterone decanoate

27500. R32863
   Testosterone + Nandrolone decanoate <=> Nandrolone + Testosterone decanoate

27501. R126548
   H2O + Testosterone decanoate <=> Testosterone + Decanoic acid

27502. R41070
   S-Acetyldihydrolipoamide + Decanoic acid <=> CO2 + Dihydrolipoamide + 2-Undecanone

27503. R40634
   Acetate + Decanoyl-CoA <=> CoA|CoenzymeA|CoA-SH| + CO2 + 2-Undecanone

27504. R28129
   CoA|CoenzymeA|CoA-SH| + Lauroyl-KDO2-lipid IV(A) <=> Lauroyl-CoA + Di[3-deoxy-D-manno-octulosonyl]-lipid IV(A)

27505. R20481
   Oxygen + 2 H+ + Lauroyl-CoA <=> H2O + (S)-3-Hydroxydodecanoyl-CoA

27506. R131982
   (S)-3-Hydroxydodecanoyl-CoA <=> Acetyl-CoA|Acetylcoenzyme A| + Decanal

27507. R131989
   (R)-3-Hydroxydodecanoyl-[acp] <=> Acetyl-[acyl-carrier protein] + Decanal

27508. R132021
   (10)-Gingerol <=> Decanal + Zingerone

27509. R130881
   H2O + Gingerdione <=> Hexanoic acid + Zingerone

27510. R16731
   NADH|DPNH|Reducednicotinamide adenine dinucleotide| + Oxygen + H+ + Hexanoic acid <=> H2O + NAD+|NAD|Nicotinamideadenine dinucleotide|DPN|Diphosphopyridinenucleotide|Nadide| + 6-Hydroxyhexanoic acid

27511. R16522
   NADH|DPNH|Reducednicotinamide adenine dinucleotide| + Oxygen + H+ + L-Proline <=> H2O + NAD+|NAD|Nicotinamideadenine dinucleotide|DPN|Diphosphopyridinenucleotide|Nadide| + cis-4-Hydroxy-L-proline

27512. R16523
   NADH|DPNH|Reducednicotinamide adenine dinucleotide| + Oxygen + H+ + L-Proline <=> H2O + NAD+|NAD|Nicotinamideadenine dinucleotide|DPN|Diphosphopyridinenucleotide|Nadide| + trans-3-Hydroxy-L-proline

27513. R16534
   NADH|DPNH|Reducednicotinamide adenine dinucleotide| + Oxygen + H+ + N-Acetyl-D-glucosamine 6-phosphate <=> H2O + NAD+|NAD|Nicotinamideadenine dinucleotide|DPN|Diphosphopyridinenucleotide|Nadide| + N-Glycolyl-D-mannosamine 6-phosphate

27514. R16535
   NADH|DPNH|Reducednicotinamide adenine dinucleotide| + Oxygen + H+ + dAMP <=> H2O + NAD+|NAD|Nicotinamideadenine dinucleotide|DPN|Diphosphopyridinenucleotide|Nadide| + AMP

27515. R16536
   NADH|DPNH|Reducednicotinamide adenine dinucleotide| + Oxygen + H+ + dGDP <=> H2O + NAD+|NAD|Nicotinamideadenine dinucleotide|DPN|Diphosphopyridinenucleotide|Nadide| + GDP

27516. R16539
   NADH|DPNH|Reducednicotinamide adenine dinucleotide| + Oxygen + H+ + dITP <=> H2O + NAD+|NAD|Nicotinamideadenine dinucleotide|DPN|Diphosphopyridinenucleotide|Nadide| + ITP

27517. R16540
   NADH|DPNH|Reducednicotinamide adenine dinucleotide| + Oxygen + H+ + dUDP <=> H2O + NAD+|NAD|Nicotinamideadenine dinucleotide|DPN|Diphosphopyridinenucleotide|Nadide| + UDP

27518. R16542
   NADH|DPNH|Reducednicotinamide adenine dinucleotide| + Oxygen + H+ + dXTP <=> H2O + NAD+|NAD|Nicotinamideadenine dinucleotide|DPN|Diphosphopyridinenucleotide|Nadide| + XTP

27519. R16546
   NADH|DPNH|Reducednicotinamide adenine dinucleotide| + Oxygen + H+ + alpha-Oxo-benzeneacetic acid <=> H2O + NAD+|NAD|Nicotinamideadenine dinucleotide|DPN|Diphosphopyridinenucleotide|Nadide| + 4-Hydroxyphenylglyoxylate

27520. R14549
   NADPH + Oxygen + H+ + alpha-Oxo-benzeneacetic acid <=> H2O + NADP+|NADP|Nicotinamideadenine dinucleotide phosphate|beta-Nicotinamideadenine dinucleotide phosphate|TPN|Triphosphopyridinenucleotide| + 4-Hydroxyphenylglyoxylate

27521. R19368
   2 NADPH + Oxygen + H+ + 4-Hydroxyphenylglyoxylate <=> H2O + 2 NADP+|NADP|Nicotinamideadenine dinucleotide phosphate|beta-Nicotinamideadenine dinucleotide phosphate|TPN|Triphosphopyridinenucleotide| + HCO3-|Bicarbonate|Hydrogencarbonate|Acidcarbonate| + 4-Hydroxybenzaldehyde

27522. R19327
   2 NADPH + Oxygen + H+ + 6-Amino-2-oxohexanoate <=> H2O + 2 NADP+|NADP|Nicotinamideadenine dinucleotide phosphate|beta-Nicotinamideadenine dinucleotide phosphate|TPN|Triphosphopyridinenucleotide| + HCO3-|Bicarbonate|Hydrogencarbonate|Acidcarbonate| + 5-Aminopentanal

27523. R13480
   NADPH + Oxygen + H+ + 5-Aminopentanal <=> H2O + NADP+|NADP|Nicotinamideadenine dinucleotide phosphate|beta-Nicotinamideadenine dinucleotide phosphate|TPN|Triphosphopyridinenucleotide| + 5-Aminopentanoate

27524. R17142
   NADPH + Oxygen + H+ + 6-Amino-2-oxohexanoate <=> H2O + NADP+|NADP|Nicotinamideadenine dinucleotide phosphate|beta-Nicotinamideadenine dinucleotide phosphate|TPN|Triphosphopyridinenucleotide| + CO2 + 5-Aminopentanoate

27525. R17273
   NADH|DPNH|Reducednicotinamide adenine dinucleotide| + Oxygen + H+ + 6-Amino-2-oxohexanoate <=> H2O + NAD+|NAD|Nicotinamideadenine dinucleotide|DPN|Diphosphopyridinenucleotide|Nadide| + CO2 + 5-Aminopentanoate

27526. R16548
   NADH|DPNH|Reducednicotinamide adenine dinucleotide| + Oxygen + H+ + 4-Trimethylammoniobutanal <=> H2O + NAD+|NAD|Nicotinamideadenine dinucleotide|DPN|Diphosphopyridinenucleotide|Nadide| + 4-Trimethylammoniobutanoate

27527. R14454
   NADPH + Oxygen + H+ + 4-Trimethylammoniobutanal <=> H2O + NADP+|NADP|Nicotinamideadenine dinucleotide phosphate|beta-Nicotinamideadenine dinucleotide phosphate|TPN|Triphosphopyridinenucleotide| + 4-Trimethylammoniobutanoate

27528. R21537
   NADH|DPNH|Reducednicotinamide adenine dinucleotide| + Oxygen + H+ + 4-Trimethylammoniobutanoate <=> 2 H2O + NAD+|NAD|Nicotinamideadenine dinucleotide|DPN|Diphosphopyridinenucleotide|Nadide| + (E)-4-(Trimethylammonio)but-2-enoate

27529. R16554
   NADH|DPNH|Reducednicotinamide adenine dinucleotide| + Oxygen + H+ + 2,3,4,5-Tetrahydrodipicolinate <=> H2O + NAD+|NAD|Nicotinamideadenine dinucleotide|DPN|Diphosphopyridinenucleotide|Nadide| + (2S,4S)-4-Hydroxy-2,3,4,5-tetrahydrodipicolinate

27530. R14743
   H2O + NADP+|NADP|Nicotinamideadenine dinucleotide phosphate|beta-Nicotinamideadenine dinucleotide phosphate|TPN|Triphosphopyridinenucleotide| + (2S,4S)-4-Hydroxy-2,3,4,5-tetrahydrodipicolinate <=> NADPH + Oxygen + H+ + 2,3,4,5-Tetrahydrodipicolinate

27531. R20569
   Oxygen + 2 H+ + 2,3,4,5-Tetrahydrodipicolinate <=> H2O + (2S,4S)-4-Hydroxy-2,3,4,5-tetrahydrodipicolinate

27532. R42114
   H2O + 2,3,4,5-Tetrahydrodipicolinate + [Dihydrolipoyllysine-residue succinyltransferase] S-succinyldihydrolipoyllysine <=> Dihydrolipoylprotein + N-Succinyl-2-L-amino-6-oxoheptanedioate

27533. R32767
   Testosterone + [Dihydrolipoyllysine-residue acetyltransferase] S-acetyldihydrolipoyllysine <=> Dihydrolipoylprotein + Testosterone acetate

27534. R32935
   Benzyl alcohol + [Dihydrolipoyllysine-residue acetyltransferase] S-acetyldihydrolipoyllysine <=> Dihydrolipoylprotein + Benzyl acetate

27535. R30857
   N-Acetylneuraminate + Benzyl acetate <=> Benzyl alcohol + N-Acetyl-7-O-acetylneuraminate

27536. R28718
   L-Serine + N-Acetyl-7-O-acetylneuraminate <=> N-Acetylneuraminate + O-Acetyl-L-serine

27537. R28717
   L-Serine + N-Acetyl-4-O-acetylneuraminate <=> N-Acetylneuraminate + O-Acetyl-L-serine

27538. R28719
   L-Serine + N-Acetyl-9-O-acetylneuraminate <=> N-Acetylneuraminate + O-Acetyl-L-serine

27539. R29799
   Phenol + N-Acetyl-4-O-acetylneuraminate <=> N-Acetylneuraminate + Phenyl acetate

27540. R29800
   Phenol + N-Acetyl-7-O-acetylneuraminate <=> N-Acetylneuraminate + Phenyl acetate

27541. R29801
   Phenol + N-Acetyl-9-O-acetylneuraminate <=> N-Acetylneuraminate + Phenyl acetate

27542. R30244
   Cellobiose + N-Acetyl-4-O-acetylneuraminate <=> N-Acetylneuraminate + Acetyl-maltose

27543. R30205
   Cellobiose + Methylazoxymethanol acetate <=> Acetyl-maltose + Methylazoxymethanol

27544. R30206
   Cellobiose + Fusarenone X <=> Acetyl-maltose + Nivalenol

27545. R30207
   Cellobiose + Cerberin <=> Acetyl-maltose + Neriifolin

27546. R30208
   Cellobiose + Coniferyl acetate <=> Coniferyl alcohol + Acetyl-maltose

27547. R30209
   Cellobiose + 2-Acetoxyamino-1-methyl-6-phenylimidazo[4,5-b]pyridine <=> Acetyl-maltose + 2-Hydroxyamino-1-methyl-6-phenylimidazo[4,5-b]pyridine

27548. R29763
   Phenol + 2-Acetoxyamino-1-methyl-6-phenylimidazo[4,5-b]pyridine <=> Phenyl acetate + 2-Hydroxyamino-1-methyl-6-phenylimidazo[4,5-b]pyridine

27549. R30651
   L-Homoserine + 2-Acetoxyamino-1-methyl-6-phenylimidazo[4,5-b]pyridine <=> O-Acetyl-L-homoserine + 2-Hydroxyamino-1-methyl-6-phenylimidazo[4,5-b]pyridine

27550. R30935
   N-Acetylneuraminate + 2-Acetoxyamino-1-methyl-6-phenylimidazo[4,5-b]pyridine <=> N-Acetyl-7-O-acetylneuraminate + 2-Hydroxyamino-1-methyl-6-phenylimidazo[4,5-b]pyridine

27551. R30936
   N-Acetylneuraminate + 2-Acetoxyamino-1-methyl-6-phenylimidazo[4,5-b]pyridine <=> N-Acetyl-4-O-acetylneuraminate + 2-Hydroxyamino-1-methyl-6-phenylimidazo[4,5-b]pyridine